Starch and sucrose metabolism in Parageobacillus toebii
Subsystem of Parageobacillus_toebii_MAG_02_testmultiplegenomes (TheMEMOLab/SalmonMicrobialGenomeAtlas_SMGA), a genome-scale metabolic model of Parageobacillus toebii. It holds 9 reactions and 5 genes.

reaction | equation | compartment | EC | gene rule | PMID
1,4-beta-D-Glucan glucohydrolase | cellobiose + H2O => 2 D-glucose | cytosol | 3.2.1.21, 3.2.1.74 | Parageobacillus_toebii_MAG_02__testmultiplegenomes.RAST.CDS.2998 | -
Maltose phosphorylase | Maltose + phosphate <=> beta D-Glucose 1-phosphate + D-glucose | cytosol | - | Parageobacillus_toebii_MAG_02__testmultiplegenomes.RAST.CDS.3023 | -
Isomaltose 6-alpha-D-glucanohydrolase | H2O + Isomaltose, Brachiose => 2 D-glucose | cytosol | - | Parageobacillus_toebii_MAG_02__testmultiplegenomes.RAST.CDS.1075 | -
Alpha-Glucosidase | H2O + Maltose => 2 D-glucose | cytosol | 3.2.1.20 | Parageobacillus_toebii_MAG_02__testmultiplegenomes.RAST.CDS.3347 | -
Maltodextrin glucosidase (maltoheptaose) | H2O + maltoheptaose => D-glucose + Maltohexaose | cytosol | 3.2.1.20 | Parageobacillus_toebii_MAG_02__testmultiplegenomes.RAST.CDS.1075 | -
Maltodextrin phosphorylase (maltohexaose) | Maltohexaose + phosphate <=> D-Glucose 1-phosphate + maltopentaose | cytosol | 2.4.1.1 | Parageobacillus_toebii_MAG_02__testmultiplegenomes.RAST.CDS.3023 | -
Maltodextrin phosphorylase (maltopentaose) | maltopentaose + phosphate <=> D-Glucose 1-phosphate + Maltotetraose | cytosol | 2.4.1.1 | Parageobacillus_toebii_MAG_02__testmultiplegenomes.RAST.CDS.3023 | -
Maltodextrin glucosidase (maltotetraose) | H2O + Maltotetraose => D-glucose + maltotriose | cytosol | - | Parageobacillus_toebii_MAG_02__testmultiplegenomes.RAST.CDS.1075 | -
trehalose-6-phosphate hydrolase | H2O + alpha,alpha-Trehalose 6-phosphate => D-Glucose 6-phosphate + D-glucose | cytosol | 3.2.1.122, 3.2.1.93 | Parageobacillus_toebii_MAG_02__testmultiplegenomes.RAST.CDS.1850 | -

Genes: Parageobacillus_toebii_MAG_02__testmultiplegenomes.RAST.CDS.2998, Parageobacillus_toebii_MAG_02__testmultiplegenomes.RAST.CDS.1075, Parageobacillus_toebii_MAG_02__testmultiplegenomes.RAST.CDS.3347, Parageobacillus_toebii_MAG_02__testmultiplegenomes.RAST.CDS.3023, Parageobacillus_toebii_MAG_02__testmultiplegenomes.RAST.CDS.1850